# Degradation of aromatic compounds - Pseudomonas versuta
KEGG pathway ppsy01220
Organism: Pseudomonas versuta (Prokaryotes > Bacteria > other Gammaproteobacteria > Pseudomonas)
Genes are placed on KEGG's reference pathway by orthology. The organism may not use every step.
Class: Pathway map

Microorganisms are known to be capable of degrading diverse chemical substances including man-made chemicals in the environment that are mostly aromatic compounds. This diagram illustrates combination patterns of reaction modules for biodegradation of aromatic compounds, consisting of three main types of ring dihydroxylation modules, followed by meta- or ortho-cleavage modules, together with an optional preprocessing module for converting methyl group to carboxyl group on the aromatic ring.

Benzoate degradation, benzoate => catechol / methylbenzoate => methylcatechol (module M00551, complete in this genome):
1) Benzoate => (1R,6S)-1,6-Dihydroxycyclohexa-2,4-diene-1-carboxylate. Benzoate + NADH + H+ + Oxygen <=> (1R,6S)-1,6-Dihydroxycyclohexa-2,4-diene-1-carboxylate + NAD+ (R05621, EC 1.14.12.10). Catalysed by benzoate/toluate 1,2-dioxygenase subunit alpha: AOC04_06630; benzoate/toluate 1,2-dioxygenase subunit beta: AOC04_06635; benzoate/toluate 1,2-dioxygenase reductase component: AOC04_06640.
2) (1R,6S)-1,6-Dihydroxycyclohexa-2,4-diene-1-carboxylate => Catechol. (1R,6S)-1,6-Dihydroxycyclohexa-2,4-diene-1-carboxylate + NAD+ <=> Catechol + NADH + CO2 + H+ (R00813, EC 1.3.1.25). Catalysed by dihydroxycyclohexadiene carboxylate dehydrogenase: benD (AOC04_06645).
3) New starting compound: Toluate => cis-1,2-Dihydroxy-4-methylcyclohexa-3,5-diene-1-carboxylate. Toluate + Oxygen + NADH + H+ <=> cis-1,2-Dihydroxy-4-methylcyclohexa-3,5-diene-1-carboxylate + NAD+ (R05290, EC 1.14.12.-). Catalysed by benzoate/toluate 1,2-dioxygenase subunit alpha: AOC04_06630; benzoate/toluate 1,2-dioxygenase subunit beta: AOC04_06635; benzoate/toluate 1,2-dioxygenase reductase component: AOC04_06640.
4) cis-1,2-Dihydroxy-4-methylcyclohexa-3,5-diene-1-carboxylate => 4-Methylcatechol. cis-1,2-Dihydroxy-4-methylcyclohexa-3,5-diene-1-carboxylate + NAD+ <=> 4-Methylcatechol + CO2 + NADH + H+ (R05292, EC 1.3.1.67). Catalysed by dihydroxycyclohexadiene carboxylate dehydrogenase: benD.
5) New starting compound: o-Toluate => 1,2-Dihydroxy-6-methylcyclohexa-3,5-dienecarboxylate. o-Toluate + Oxygen + NADH + H+ <=> 1,2-Dihydroxy-6-methylcyclohexa-3,5-dienecarboxylate + NAD+ (R05428, EC 1.14.12.-). Catalysed by benzoate/toluate 1,2-dioxygenase subunit alpha: AOC04_06630; benzoate/toluate 1,2-dioxygenase subunit beta: AOC04_06635; benzoate/toluate 1,2-dioxygenase reductase component: AOC04_06640.
6) 1,2-Dihydroxy-6-methylcyclohexa-3,5-dienecarboxylate => 2,3-Dihydroxytoluene. 1,2-Dihydroxy-6-methylcyclohexa-3,5-dienecarboxylate + NAD+ <=> 2,3-Dihydroxytoluene + NADH + CO2 + H+ (R05314, EC 1.3.1.68). Catalysed by dihydroxycyclohexadiene carboxylate dehydrogenase: benD.
7) New starting compound: m-Methylbenzoate => 1,6-Dihydroxy-5-methylcyclohexa-2,4-dienecarboxylate. m-Methylbenzoate + NADH + Oxygen + H+ <=> 1,6-Dihydroxy-5-methylcyclohexa-2,4-dienecarboxylate + NAD+ (R05665, EC 1.14.12.-). Catalysed by benzoate/toluate 1,2-dioxygenase subunit alpha: AOC04_06630; benzoate/toluate 1,2-dioxygenase subunit beta: AOC04_06635; benzoate/toluate 1,2-dioxygenase reductase component: AOC04_06640.
8) 1,6-Dihydroxy-5-methylcyclohexa-2,4-dienecarboxylate => 2,3-Dihydroxytoluene. 1,6-Dihydroxy-5-methylcyclohexa-2,4-dienecarboxylate + NAD+ <=> 2,3-Dihydroxytoluene + CO2 + NADH + H+ (R05309, EC 1.3.1.-). Catalysed by dihydroxycyclohexadiene carboxylate dehydrogenase: benD.

Trans-cinnamate degradation, trans-cinnamate => acetyl-CoA (module M00545, complete in this genome):
1) trans-Cinnamate => cis-3-(3-Carboxyethenyl)-3,5-cyclohexadiene-1,2-diol. trans-Cinnamate + Oxygen + NADH + H+ <=> cis-3-(3-Carboxyethenyl)-3,5-cyclohexadiene-1,2-diol + NAD+ (R06783, EC 1.14.12.19). Catalysed by 3-phenylpropionate/trans-cinnamate dioxygenase ferredoxin reductase component: AOC04_06870; 3-phenylpropionate/trans-cinnamate dioxygenase ferredoxin component: AOC04_06865.
2) cis-3-(3-Carboxyethenyl)-3,5-cyclohexadiene-1,2-diol => trans-2,3-Dihydroxycinnamate. Reaction R06785. No gene is listed for this step.
3) From the substrate of step 1: trans-Cinnamate => trans-3-Hydroxycinnamate. Reaction R06781. No gene is listed for this step.
4) trans-3-Hydroxycinnamate => trans-2,3-Dihydroxycinnamate. trans-3-Hydroxycinnamate + Oxygen + NADH + H+ <=> trans-2,3-Dihydroxycinnamate + H2O + NAD+ (R06787, EC 1.14.13.127). Catalysed by 3-(3-hydroxy-phenyl)propionate hydroxylase: mhpA (AOC04_16940).
5) trans-2,3-Dihydroxycinnamate => 2-Hydroxy-6-ketononatrienedioate. trans-2,3-Dihydroxycinnamate + Oxygen <=> 2-Hydroxy-6-ketononatrienedioate (R06788, EC 1.13.11.16). Catalysed by 2,3-dihydroxyphenylpropionate 1,2-dioxygenase: mhpB (AOC04_16945).
6) 2-Hydroxy-6-ketononatrienedioate => 2-Hydroxy-2,4-pentadienoate. 2-Hydroxy-6-ketononatrienedioate + H2O <=> 2-Hydroxy-2,4-pentadienoate + Fumarate (R06789, EC 3.7.1.14). Catalysed by 2-hydroxy-6-oxonona-2,4-dienedioate hydrolase: AOC04_16950.
7) 2-Hydroxy-2,4-pentadienoate => 4-Hydroxy-2-oxopentanoate. 2-Hydroxy-2,4-pentadienoate + H2O <=> 4-Hydroxy-2-oxopentanoate (R02601, EC 4.2.1.80). Catalysed by 2-keto-4-pentenoate hydratase: AOC04_16955; 2-oxopent-4-enoate/cis-2-oxohex-4-enoate hydratase: AOC04_07835.
8) 4-Hydroxy-2-oxopentanoate => Acetaldehyde. Acetaldehyde + Pyruvate <=> 4-Hydroxy-2-oxopentanoate (R00750, EC 4.1.3.39). Catalysed by 4-hydroxy 2-oxovalerate aldolase: AOC04_16965; 4-hydroxy-2-oxovalerate/4-hydroxy-2-oxohexanoate aldolase: AOC04_07825.
9) Acetaldehyde => Acetyl-CoA. Acetaldehyde + CoA + NAD+ <=> Acetyl-CoA + NADH + H+ (R00228, EC 1.2.1.10). Catalysed by acetaldehyde dehydrogenase: AOC04_16960; acetaldehyde/propanal dehydrogenase: AOC04_07830.

Catechol ortho-cleavage, catechol => 3-oxoadipate (module M00568, complete in this genome):
1) Catechol => cis,cis-Muconate. Catechol + Oxygen <=> cis,cis-Muconate (R00817, EC 1.13.11.1). Catalysed by catechol 1,2-dioxygenase: AOC04_06655, AOC04_11355.
2) cis,cis-Muconate <=> (S)-5-Oxo-2,5-dihydrofuran-2-acetate (R06989, EC 5.5.1.1). Catalysed by muconate cycloisomerase: AOC04_11365.
3) (S)-5-Oxo-2,5-dihydrofuran-2-acetate <=> 2-Oxo-2,3-dihydrofuran-5-acetate (R06990, EC 5.3.3.4). Catalysed by muconolactone D-isomerase: AOC04_11360.
4) 2-Oxo-2,3-dihydrofuran-5-acetate => 3-Oxoadipate. 2-Oxo-2,3-dihydrofuran-5-acetate + H2O <=> 3-Oxoadipate (R02991, EC 3.1.1.24). Catalysed by 3-oxoadipate enol-lactonase: AOC04_02100.

Further reactions:
  2-Hydroxy-cis-hex-2,4-dienoate => 4-Hydroxy-2-oxohexanoic acid. 2-Hydroxy-cis-hex-2,4-dienoate + H2O <=> 4-Hydroxy-2-oxohexanoic acid (R05864, EC 4.2.1.132). Catalysed by 2-oxopent-4-enoate/cis-2-oxohex-4-enoate hydratase: AOC04_07835.
  4-Hydroxy-2-oxohexanoic acid => Pyruvate + Propanal. Propanal + Pyruvate <=> 4-Hydroxy-2-oxohexanoic acid (R05298, EC 4.1.3.43). Catalysed by 4-hydroxy-2-oxovalerate/4-hydroxy-2-oxohexanoate aldolase: AOC04_07825.
  Propanal => Propanoyl-CoA. Propanal + NAD+ + CoA <=> Propanoyl-CoA + NADH + H+ (R09097, EC 1.2.1.87). Catalysed by acetaldehyde/propanal dehydrogenase: AOC04_07830.
  Succinate + 2-Hydroxy-2,4-pentadienoate => 2-Hydroxy-6-oxonona-2,4-diene-1,9-dioate. 2-Hydroxy-2,4-pentadienoate + Succinate <=> 2-Hydroxy-6-oxonona-2,4-diene-1,9-dioate + H2O (R02603, EC 3.7.1.14). Catalysed by 2-hydroxy-6-oxonona-2,4-dienedioate hydrolase: AOC04_16950.
  4-Methylcatechol => 3-Methyl-cis,cis-hexadienedioate. 4-Methylcatechol + Oxygen <=> 3-Methyl-cis,cis-hexadienedioate (R05299, EC 1.13.11.1). Catalysed by catechol 1,2-dioxygenase: AOC04_06655, AOC04_11355.
  3-Methyl-cis,cis-hexadienedioate <=> 3-Methylmuconolactone (R09229, EC 5.5.1.1). Catalysed by muconate cycloisomerase: AOC04_11365.
  Toluate => cis-1,2-Dihydroxy-4-methylcyclohexa-3,5-diene-1-carboxylate. Toluate + Oxygen + NADPH + H+ <=> cis-1,2-Dihydroxy-4-methylcyclohexa-3,5-diene-1-carboxylate + NADP+ (R05291, EC 1.14.12.-). Catalysed by benzoate/toluate 1,2-dioxygenase subunit alpha: AOC04_06630; benzoate/toluate 1,2-dioxygenase subunit beta: AOC04_06635; benzoate/toluate 1,2-dioxygenase reductase component: AOC04_06640.
  cis-1,2-Dihydroxy-4-methylcyclohexa-3,5-diene-1-carboxylate => 4-Methylcatechol. cis-1,2-Dihydroxy-4-methylcyclohexa-3,5-diene-1-carboxylate + NADP+ <=> 4-Methylcatechol + CO2 + NADPH + H+ (R05293, EC 1.3.1.67). Catalysed by dihydroxycyclohexadiene carboxylate dehydrogenase: benD.
  3,4-Dihydroxybenzoate => 3-Carboxy-cis,cis-muconate. 3,4-Dihydroxybenzoate + Oxygen <=> 3-Carboxy-cis,cis-muconate (R01631, EC 1.13.11.3). Catalysed by protocatechuate 3,4-dioxygenase, alpha subunit: AOC04_00200; protocatechuate 3,4-dioxygenase, beta subunit: AOC04_00195.
  3-Carboxy-cis,cis-muconate => 2-Carboxy-2,5-dihydro-5-oxofuran-2-acetate. 2-Carboxy-2,5-dihydro-5-oxofuran-2-acetate <=> 3-Carboxy-cis,cis-muconate (R03307, EC 5.5.1.2). Catalysed by 3-carboxy-cis,cis-muconate cycloisomerase: AOC04_02095.
  2-Carboxy-2,5-dihydro-5-oxofuran-2-acetate => 2-Oxo-2,3-dihydrofuran-5-acetate. 2-Carboxy-2,5-dihydro-5-oxofuran-2-acetate <=> 2-Oxo-2,3-dihydrofuran-5-acetate + CO2 (R03470, EC 4.1.1.44). Catalysed by 4-carboxymuconolactone decarboxylase: AOC04_02105.
  4-Hydroxybenzoate => 3,4-Dihydroxybenzoate. 4-Hydroxybenzoate + Oxygen + NADPH + H+ <=> 3,4-Dihydroxybenzoate + NADP+ + H2O (R01298, EC 1.14.13.2). Catalysed by p-hydroxybenzoate 3-monooxygenase: AOC04_02410.
  Benzoate => (1R,6S)-1,6-Dihydroxycyclohexa-2,4-diene-1-carboxylate. Benzoate + NADPH + H+ + Oxygen <=> (1R,6S)-1,6-Dihydroxycyclohexa-2,4-diene-1-carboxylate + NADP+ (R05622, EC 1.14.12.10). Catalysed by benzoate/toluate 1,2-dioxygenase subunit alpha: AOC04_06630; benzoate/toluate 1,2-dioxygenase subunit beta: AOC04_06635; benzoate/toluate 1,2-dioxygenase reductase component: AOC04_06640.
  Phenol => 4-Hydroxybenzoate. 4-Hydroxybenzoate <=> Phenol + CO2 (R01238, EC 4.1.1.61). Catalysed by flavin prenyltransferase: AOC04_23065.
  epsilon-Caprolactone => 6-Hydroxyhexanoic acid. epsilon-Caprolactone + H2O <=> 6-Hydroxyhexanoic acid (R03751, EC 3.1.1.17). Catalysed by gluconolactonase: AOC04_06955.
  3,4-Dihydroxy-9,10-secoandrosta-1,3,5(10)-triene-9,17-dione => 3-Hydroxy-5,9,17-trioxo-4,5:9,10-disecoandrosta-1(10),2-dien-4-oate. 3,4-Dihydroxy-9,10-secoandrosta-1,3,5(10)-triene-9,17-dione + Oxygen <=> 3-Hydroxy-5,9,17-trioxo-4,5:9,10-disecoandrosta-1(10),2-dien-4-oate (R04597, EC 1.13.11.25). Catalysed by 3,4-dihydroxy-9,10-secoandrosta-1,3,5(10)-triene-9,17-dione 4,5-dioxygenase: AOC04_08020.
  3-Hydroxy-5,9,17-trioxo-4,5:9,10-disecoandrosta-1(10),2-dien-4-oate => 3-[(3aS,4S,7aS)-7a-Methyl-1,5-dioxo-octahydro-1H-inden-4-yl]propanoate. 3-Hydroxy-5,9,17-trioxo-4,5:9,10-disecoandrosta-1(10),2-dien-4-oate + H2O <=> 3-[(3aS,4S,7aS)-7a-Methyl-1,5-dioxo-octahydro-1H-inden-4-yl]propanoate + (2Z,4Z)-2-Hydroxyhexa-2,4-dienoate (R09883, EC 3.7.1.17). Catalysed by 4,5:9,10-diseco-3-hydroxy-5,9,17-trioxoandrosta-1(10),2-diene-4-oate hydrolase: AOC04_07965.
  3-(3-Hydroxyphenyl)propanoic acid => 3-(2,3-Dihydroxyphenyl)propanoate. 3-(3-Hydroxyphenyl)propanoic acid + Oxygen + NADH + H+ <=> 3-(2,3-Dihydroxyphenyl)propanoate + H2O + NAD+ (R06786, EC 1.14.13.127). Catalysed by 3-(3-hydroxy-phenyl)propionate hydroxylase: mhpA.
  3-(2,3-Dihydroxyphenyl)propanoate => 2-Hydroxy-6-oxonona-2,4-diene-1,9-dioate. 3-(2,3-Dihydroxyphenyl)propanoate + Oxygen <=> 2-Hydroxy-6-oxonona-2,4-diene-1,9-dioate (R04376, EC 1.13.11.16). Catalysed by 2,3-dihydroxyphenylpropionate 1,2-dioxygenase: mhpB.
  Phenylpropanoate => cis-3-(Carboxy-ethyl)-3,5-cyclo-hexadiene-1,2-diol. Phenylpropanoate + Oxygen + NADH + H+ <=> cis-3-(Carboxy-ethyl)-3,5-cyclo-hexadiene-1,2-diol + NAD+ (R06782, EC 1.14.12.19). Catalysed by 3-phenylpropionate/trans-cinnamate dioxygenase ferredoxin reductase component: AOC04_06870; 3-phenylpropionate/trans-cinnamate dioxygenase ferredoxin component: AOC04_06865.
  1-Hydroxymethylnaphthalene => 1-Naphthaldehyde. 1-Hydroxymethylnaphthalene + NAD+ <=> 1-Naphthaldehyde + NADH + H+ (R06917, EC 1.1.1.1). Catalysed by S-(hydroxymethyl)glutathione dehydrogenase / alcohol dehydrogenase: AOC04_15035; alcohol dehydrogenase: AOC04_14070.
  (2-Naphthyl)methanol => 2-Naphthaldehyde. (2-Naphthyl)methanol + NAD+ <=> 2-Naphthaldehyde + NADH + H+ (R06927, EC 1.1.1.1). Catalysed by S-(hydroxymethyl)glutathione dehydrogenase / alcohol dehydrogenase: AOC04_15035; alcohol dehydrogenase: AOC04_14070.
  2-Fluorobenzoate => 6-Fluorocyclohexadiene-cis,cis-1,2-diol-1-carboxylate. 2-Fluorobenzoate + NADH + H+ + Oxygen <=> 6-Fluorocyclohexadiene-cis,cis-1,2-diol-1-carboxylate + NAD+ (R08101, EC 1.14.12.10). Catalysed by benzoate/toluate 1,2-dioxygenase subunit alpha: AOC04_06630; benzoate/toluate 1,2-dioxygenase subunit beta: AOC04_06635; benzoate/toluate 1,2-dioxygenase reductase component: AOC04_06640.
  3-Fluorobenzoate => 5-Fluorocyclohexadiene-cis,cis-1,2-diol-1-carboxylate. 3-Fluorobenzoate + NADH + H+ + Oxygen <=> 5-Fluorocyclohexadiene-cis,cis-1,2-diol-1-carboxylate + NAD+ (R08109, EC 1.14.12.10). Catalysed by benzoate/toluate 1,2-dioxygenase subunit alpha: AOC04_06630; benzoate/toluate 1,2-dioxygenase subunit beta: AOC04_06635; benzoate/toluate 1,2-dioxygenase reductase component: AOC04_06640.
  5-Fluorocyclohexadiene-cis,cis-1,2-diol-1-carboxylate => 4-Fluorocatechol. 5-Fluorocyclohexadiene-cis,cis-1,2-diol-1-carboxylate + NAD+ <=> 4-Fluorocatechol + NADH + CO2 + H+ (R08112, EC 1.3.1.25). Catalysed by dihydroxycyclohexadiene carboxylate dehydrogenase: benD.
  4-Fluorobenzoate => 4-Fluorocyclohexadiene-cis,cis-1,2-diol-1-carboxylate. 4-Fluorobenzoate + NADH + H+ + Oxygen <=> 4-Fluorocyclohexadiene-cis,cis-1,2-diol-1-carboxylate + NAD+ (R08110, EC 1.14.12.10). Catalysed by benzoate/toluate 1,2-dioxygenase subunit alpha: AOC04_06630; benzoate/toluate 1,2-dioxygenase subunit beta: AOC04_06635; benzoate/toluate 1,2-dioxygenase reductase component: AOC04_06640.
  4-Fluorocyclohexadiene-cis,cis-1,2-diol-1-carboxylate => 4-Fluorocatechol. 4-Fluorocyclohexadiene-cis,cis-1,2-diol-1-carboxylate + NAD+ <=> 4-Fluorocatechol + NADH + CO2 + H+ (R08113, EC 1.3.1.25). Catalysed by dihydroxycyclohexadiene carboxylate dehydrogenase: benD.

Modules complete in this genome:
  Trans-cinnamate degradation, trans-cinnamate => acetyl-CoA (M00545)
  Benzoate degradation, benzoate => catechol / methylbenzoate => methylcatechol (M00551)
  Catechol ortho-cleavage, catechol => 3-oxoadipate (M00568)
